Cardiolipin Biosynthesis CL(18:1(9Z)/20:5(5Z,8Z,11Z,14Z,17Z)/18:0/22:6(4Z,7Z,10Z,13Z,16Z,19Z)) (SMP0215770, PW217463)

Organism: Homo sapiens
Category: Metabolic

Description
Cardiolipin (CL) is an important component of the inner mitochondrial membrane where it constitutes about 20% of the total lipid composition. It is essential for the optimal function of numerous enzymes that are involved in mitochondrial energy metabolism (Wikipedia). Cardiolipin biosynthesis occurs mainly in the mitochondria, but there also exists an alternative synthesis route for CDP-diacylglycerol that takes place in the endoplasmic reticulum. This second route may supplement this pathway. All membrane-localized enzymes are coloured dark green in the image. First, dihydroxyacetone phosphate (or glycerone phosphate) from glycolysis is used by the cytosolic enzyme glycerol-3-phosphate dehydrogenase [NAD(+)] to synthesize sn-glycerol 3-phosphate. Second, the mitochondrial outer membrane enzyme glycerol-3-phosphate acyltransferase esterifies an acyl-group to the sn-1 position of sn-glycerol 3-phosphate to form 1-acyl-sn-glycerol 3-phosphate (lysophosphatidic acid or LPA). Third, the enzyme 1-acyl-sn-glycerol-3-phosphate acyltransferase converts LPA into phosphatidic acid (PA or 1,2-diacyl-sn-glycerol 3-phosphate) by esterifying an acyl-group to the sn-2 position of the glycerol backbone. PA is then transferred to the inner mitochondrial membrane to continue cardiolipin synthesis. Fourth, magnesium-dependent phosphatidate cytidylyltransferase catalyzes the conversion of PA into CDP-diacylglycerol. Fifth, CDP-diacylglycerol--glycerol-3-phosphate 3-phosphatidyltransferase synthesizes phosphatidylglycerophosphate (PGP). Sixth, phosphatidylglycerophosphatase and protein-tyrosine phosphatase dephosphorylates PGP to form phosphatidylglycerol (PG). Last, cardiolipin synthase catalyzes the synthesis of cardiolipin by transferring a phosphatidyl group from a second CDP-diacylglycerol to PG. It requires a divalent metal cation cofactor.

Reactions among these elements
1. Dihydroxyacetone phosphate + NADH => Glycerol 3-phosphate + NAD; catalyst: Glycerol-3-phosphate dehydrogenase [NAD(+)], cytoplasmic (GPD1)
2. CDP-DG(18:1(9Z)/20:5(5Z,8Z,11Z,14Z,17Z)) + Glycerol 3-phosphate => PGP(18:1(9Z)/20:5(5Z,8Z,11Z,14Z,17Z)) + Cytidine monophosphate; catalyst: CDP-diacylglycerol--glycerol-3-phosphate 3-phosphatidyltransferase, mitochondrial
3. Oleoyl-CoA + Glycerol 3-phosphate => Coenzyme A + LysoPA(18:1(9Z)/0:0); catalyst: Glycerol-3-phosphate acyltransferase (GPAM), glycerol-3-phosphate acyltransferase
4. LysoPA(18:1(9Z)/0:0) + Eicosapentaenoyl-CoA => Coenzyme A + PA(18:1(9Z)/20:5(5Z,8Z,11Z,14Z,17Z)); catalyst: 1-Acyl-sn-glycerol-3-phosphate acyltransferase epsilon

Proteins
Glycerol-3-phosphate dehydrogenase [NAD(+)], cytoplasmic (GPD1, P21695); 1-Acyl-sn-glycerol-3-phosphate acyltransferase epsilon (AGPAT5, Q9NUQ2); Phosphatidate cytidylyltransferase 2 (CDS2, O95674); CDP-diacylglycerol--glycerol-3-phosphate 3-phosphatidyltransferase, mitochondrial (PGS1, Q32NB8); Phosphatidylglycerophosphatase and protein-tyrosine phosphatase 1 (PTPMT1, Q8WUK0); Cardiolipin synthase (CRLS1, Q9UJA2); Glycerol-3-phosphate acyltransferase

Genes in the diagram
GPAM

Metabolites
CDP-DG(18:0/22:6(4Z,7Z,10Z,13Z,16Z,19Z)); CDP-DG(18:1(9Z)/20:5(5Z,8Z,11Z,14Z,17Z)); Coenzyme A; Cytidine monophosphate; Cytidine triphosphate; Dihydroxyacetone phosphate; Eicosapentaenoyl-CoA; Glycerol 3-phosphate; Hydrogen Ion; LysoPA(18:1(9Z)/0:0); NAD; NADH; Oleoyl-CoA; PA(18:1(9Z)/20:5(5Z,8Z,11Z,14Z,17Z)); PG(16:0/16:0); PGP(18:1(9Z)/20:5(5Z,8Z,11Z,14Z,17Z)); Phosphate; Pyrophosphate; Water

References
PMID 16678169, PMID 21173190, PMID 22409430, PMID 18238778, PMID 24549054, PMID 7772607, PMID 14702039, PMID 17974005